Path2Models BMID000000141680: Methane metabolism
Organism: Magnetospirillum magneticum (strain AMB-1 / ATCC 700264)
27 reactions and 73 genes.
The model assigns no subsystems; reactions are grouped by the KEGG pathway of their KEGG reaction, so a group may be only a fragment of its pathway. Arrows are two-way because the pipeline did not curate directions.

- D-fructofuranose 1,6-bisphosphate(4-) ⇌ D-glyceraldehyde 3-phosphate + glycerone phosphate in the intracellular. D-fructose-1,6-bisphosphate D-glyceraldehyde-3-phosphate-lyase (glycerone-phosphate-forming) (EC 4.1.2.13), encoded by amb1380 or MetaCyc_GJNU_1396_MONOMER. KEGG R01068, R01070.
- H(+) + D-fructofuranose 1,6-bisphosphate(4-) + ADP ⇌ ATP + beta-D-fructofuranose 6-phosphate(2-) in the intracellular. ATP:D-fructose-6-phosphate 1-phosphotransferase (EC 2.7.1.11), encoded by amb2301 or amb4075 or amb1382 or amb2661 or amb3729 or MetaCyc_GJNU_2328_MONOMER or MetaCyc_GJNU_4124_MONOMER. KEGG R00756, R04779.
- H2O + D-fructofuranose 1,6-bisphosphate(4-) ⇌ beta-D-fructofuranose 6-phosphate(2-) + phosphate in the intracellular. D-Fructose-1,6-bisphosphate 1-phosphohydrolase (EC 3.1.3.11), encoded by amb1382 or amb2661 or amb3729 or amb2301 or amb4075 or MetaCyc_GJNU_1302_MONOMER or MetaCyc_GJNU_2402_MONOMER or MetaCyc_GJNU_2691_MONOMER or MetaCyc_GJNU_4219_MONOMER or MetaCyc_GJNU_1398_MONOMER or MetaCyc_GJNU_3773_MONOMER. KEGG R00762, R04780.
- 2-oxoglutarate + O-phospho-L-serine ⇌ 3-phospho-hydroxypyruvate + L-glutamate in the intracellular. 3-Phosphoserine:2-oxoglutarate aminotransferase (EC 2.6.1.52), encoded by amb3194 or MetaCyc_GJNU_3234_MONOMER. KEGG R04173.
- H(+) + NADH(2-) + 3-phospho-hydroxypyruvate ⇌ 3-phospho-D-glycerate + NAD(+) in the intracellular. 3-Phospho-D-glycerate:NAD+ 2-oxidoreductase (EC 1.1.1.95), encoded by amb0136 or amb3193 or MetaCyc_GJNU_3233_MONOMER. KEGG R01513.
- 3-phospho-D-glycerate ⇌ 2-phospho-D-glycerate in the intracellular. 2-Phospho-D-glycerate 2,3-phosphomutase (EC 5.4.2.1, 5.4.2.4), encoded by amb0305 or amb1531 or amb4379 or MetaCyc_GJNU_306_MONOMER. KEGG R01518.
- H2O + phosphoenolpyruvate ⇌ 2-phospho-D-glycerate in the intracellular. 2-phospho-D-glycerate hydro-lyase (phosphoenolpyruvate-forming) (EC 4.2.1.11), encoded by amb1823 or MetaCyc_GJNU_1846_MONOMER. KEGG R00658.
- H(+) + 2-phospho-D-glycerate + ADP ⇌ D-glycerate + ATP in the intracellular. ATP:(R)-glycerate 2-phosphotransferase (EC 2.7.1.165, 2.7.1.31), encoded by MetaCyc_GJNU_3214_MONOMER. KEGG R08572.
- H(+) + NADH(2-) + 3-hydroxypyruvate ⇌ D-glycerate + NAD(+) in the intracellular. D-Glycerate:NAD+ 2-oxidoreductase (EC 1.1.1.26, 1.1.1.29, 1.1.1.79, 1.1.1.81), encoded by amb3175 or amb0195. KEGG R01388.
- H(+) + NADH(2-) + oxaloacetate ⇌ NAD(+) + (S)-malate in the intracellular. (S)-malate:NAD+ oxidoreductase (EC 1.1.1.299, 1.1.1.37, 1.1.1.38), encoded by amb3957 or MetaCyc_GJNU_4005_MONOMER. KEGG R00342.
- CoA + ATP + (S)-malate ⇌ (S)-malyl-CoA + ADP + phosphate in the intracellular. (S)-Malate:CoA ligase (ADP-forming) (EC 6.2.1.9), encoded by MetaCyc_GJNU_4006_MONOMER. KEGG R01256.
- acetyl-CoA(4-) + glyoxylate ⇌ (S)-malyl-CoA in the intracellular. (3S)-3-carboxy-3-hydroxypropanoyl-CoA glyoxylate-lyase (acetyl-CoA-forming) (EC 4.1.3.24), encoded by amb3977 or MetaCyc_GJNU_4025_MONOMER. KEGG R00473.
- formate + NAD(+) ⇌ NADH(2-) + CO(2) in the intracellular. Formate:NAD+ oxidoreductase (EC 1.2.1.2), encoded by amb0170 or amb2671 or amb2672 or amb2674 or MetaCyc_GJNU_2704_MONOMER. KEGG R00519.
- H(+) + CO(2) + reduced ferredoxin + acetyl-CoA(4-) ⇌ CoA + oxidized ferredoxin + pyruvate in the intracellular. pyruvate:ferredoxin 2-oxidoreductase (CoA-acetylating) (EC 1.2.7.-, 1.2.7.1), encoded by amb1676 or amb1677 or amb1678 or amb1680 or amb2316 or amb2317 or amb2318 or amb2321 or amb3963 or amb1990. KEGG R01196.
- H2O + pyruvate + ATP ⇌ 2 H(+) + AMP + phosphoenolpyruvate + phosphate in the intracellular. ATP:pyruvate,water phosphotransferase (EC 2.7.9.2), encoded by amb1555 or amb3174 or MetaCyc_GJNU_2679_MONOMER. KEGG R00199.
- H(+) + oxaloacetate + phosphate ⇌ CO(2) + H2O + phosphoenolpyruvate in the intracellular. phosphate:oxaloacetate carboxy-lyase (adding phosphate;phosphoenolpyruvate-forming) (EC 4.1.1.31), encoded by amb0785. KEGG R00345.
- formate + NADP(+) ⇌ CO(2) + NADPH in the intracellular. formate:NADP+ oxidoreductase (EC 1.2.1.2, 1.2.1.43), encoded by amb0170 or amb2671 or amb2672 or amb2674 or MetaCyc_GJNU_2704_MONOMER. KEGG R00134.
- H2O + O-phospho-L-serine ⇌ L-serine + phosphate in the intracellular. O-phospho-L-serine phosphohydrolase (EC 3.1.3.2, 3.1.3.26, 3.1.3.3, 3.1.3.8), encoded by amb3479 or MetaCyc_GJNU_3522_MONOMER. KEGG R00582.
- L-serine + glyoxylate ⇌ glycine + 3-hydroxypyruvate in the intracellular. L-Serine:glyoxylate aminotransferase (EC 2.6.1.45), encoded by amb4448 or amb2339 or MetaCyc_GJNU_4502_MONOMER. KEGG R00588.
- (6R)-5,10-methylenetetrahydrofolate + H2O + glycine ⇌ L-serine + (6S)-5,6,7,8-tetrahydrofolate in the intracellular. 5,10-Methylenetetrahydrofolate:glycine hydroxymethyltransferase (EC 2.1.2.1), encoded by amb2339 or amb0766 or MetaCyc_GJNU_2366_MONOMER. KEGG R00945.
- H2O + glycine + 5,10-methylenetetrahydromethanopterin(3-) ⇌ L-serine + 5,6,7,8-tetrahydromethanopterin(3-) in the intracellular. 5,10-methylenetetrahydromethanopterin:glycine hydroxymethyltransferase (EC 2.1.2.-, 2.1.2.1), encoded by amb2339. KEGG R09099.
- H(+) + acetyl-CoA(4-) + 5,6,7,8-tetrahydromethanopterin(3-) ⇌ CoA + 5-methyl-5,6,7,8-tetrahydromethanopterin + carbon monoxide(1+) in the intracellular. carbon monoxide dehydrogenase/acetyl-CoA synthase (CODH/ACS) (EC 1.2.7.4, 1.2.99.2, 2.1.1.245, 2.3.1.-, 2.3.1.169), encoded by amb2881 or amb2882 or amb3707. KEGG R09096.
- 5,6,7,8-tetrahydromethanopterin(3-) + methyl-CoM(1-) ⇌ 5-methyl-5,6,7,8-tetrahydromethanopterin + coenzyme M in the intracellular. 5-Methyl-5,6,7,8-tetrahydromethanopterin:2-mercaptoethanesulfonate 2-methyltransferas (EC 2.1.1.86), encoded by amb1203 or MetaCyc_GJNU_1218_MONOMER. KEGG R04347.
- CoA + acetyl phosphate(2-) ⇌ acetyl-CoA(4-) + phosphate in the intracellular. acetyl-CoA:phosphate acetyltransferase (EC 2.3.1.8), encoded by amb2556 or MetaCyc_GJNU_2586_MONOMER. KEGG R00230.
- diphosphate(3-) + AMP + acetyl-CoA(4-) ⇌ CoA + acetate + ATP in the intracellular. Acetate:CoA ligase (AMP-forming) (EC 6.2.1.1), encoded by amb1422 or amb3815 or amb4177 or MetaCyc_GJNU_585_MONOMER. KEGG R00235.
- acetyl phosphate(2-) + ADP ⇌ acetate + ATP in the intracellular. ATP:acetate phosphotransferase (EC 2.7.2.1, 2.7.2.15), encoded by amb2554 or MetaCyc_GJNU_2584_MONOMER. KEGG R00315.
- formaldehyde + glutathione ⇌ S-(hydroxymethyl)glutathione(1-) in the intracellular. S-(hydroxymethyl)glutathione synthase (EC 4.4.1.22), no gene assigned. KEGG R06982.

Genes: amb1380, MetaCyc_GJNU_1396_MONOMER, amb1823, MetaCyc_GJNU_1846_MONOMER, amb0305, amb1531, amb4379, MetaCyc_GJNU_306_MONOMER, amb2301, amb4075, amb1382, amb2661, amb3729, MetaCyc_GJNU_2328_MONOMER, MetaCyc_GJNU_4124_MONOMER, MetaCyc_GJNU_1302_MONOMER, MetaCyc_GJNU_2402_MONOMER, MetaCyc_GJNU_2691_MONOMER, MetaCyc_GJNU_4219_MONOMER, MetaCyc_GJNU_1398_MONOMER, MetaCyc_GJNU_3773_MONOMER, amb1676, amb1677, amb1678, amb1680, amb2316, amb2317, amb2318, amb2321, amb3963, amb1990, amb1422, amb3815, amb4177, MetaCyc_GJNU_585_MONOMER, amb3957, MetaCyc_GJNU_4005_MONOMER, amb4448, amb2339, MetaCyc_GJNU_4502_MONOMER, amb0136, amb3193, MetaCyc_GJNU_3233_MONOMER, amb3194, MetaCyc_GJNU_3234_MONOMER, amb3479, MetaCyc_GJNU_3522_MONOMER, amb0766, MetaCyc_GJNU_2366_MONOMER, amb3175, amb0195, amb2556, MetaCyc_GJNU_2586_MONOMER, amb2554, MetaCyc_GJNU_2584_MONOMER, amb0170, amb2671, amb2672, amb2674, MetaCyc_GJNU_2704_MONOMER, amb3977, MetaCyc_GJNU_4025_MONOMER, amb2881, amb2882, amb3707, amb1203, MetaCyc_GJNU_1218_MONOMER, amb0785, amb1555, amb3174, MetaCyc_GJNU_2679_MONOMER, MetaCyc_GJNU_3214_MONOMER, MetaCyc_GJNU_4006_MONOMER